Ubiquinone and other terpenoid-quinone biosynthesis in Lactobacillus plantarum subsp. plantarum ATCC 14917
Subsystem of AGORA 1.03 Lactobacillus plantarum subsp. plantarum ATCC 14917, a genome-scale metabolic model of Lactobacillus plantarum subsp. plantarum ATCC 14917. It holds 6 reactions and 5 genes.

- 2-Demethylmenaquinone 8 + S-Adenosyl-L-methionine <=> S-Adenosyl-L-homocysteine + proton + Menaquinone 8 in the cytosol. S-adenosylmethione:2-demthylmenaquinone methyltransferase (menaquinone 8), encoded by 525338.3.peg.483.
- S-Adenosyl-L-methionine + Demethylphylloquinone <=> S-Adenosyl-L-homocysteine + proton + phylloquinone in the cytosol. 2-heptaprenyl-1,4-naphthoquinone methyltransferase (EC 2.1.1.163), encoded by 525338.3.peg.483 or 525338.3.peg.483.
- 1,4-Dihydroxy-2-naphthoate + Phytyl diphosphate <=> carbon dioxide + Demethylphylloquinone + proton + Diphosphate in the cytosol. 1,4-dihydroxy-2-naphthoate octaprenyltransferase (EC 2.5.1.74), encoded by 525338.3.peg.2342.
- 1,4-Dihydroxy-2-naphthoate + proton + all-trans-Octaprenyl diphosphate => 2-Demethylmenaquinol 8 + carbon dioxide + Diphosphate in the cytosol. 1,4-dihydroxy-2-naphthoate octaprenyltransferase (EC 2.5.1.74), encoded by 525338.3.peg.2342.
- 3-Octaprenyl-4-hydroxybenzoate + proton => 2-Octaprenylphenol + carbon dioxide in the cytosol. Octaprenyl-hydroxybenzoate decarboxylase (EC 4.1.1.98), encoded by 525338.3.peg.189 or 525338.3.peg.2869.
- 2-Octaprenylphenol + proton + Nicotinamide adenine dinucleotide phosphate - reduced + O2 => 2-Octaprenyl-6-hydroxyphenol + Water + Nicotinamide adenine dinucleotide phosphate in the cytosol. R04987, encoded by 525338.3.peg.508.